# De Novo Triacylglycerol Biosynthesis TG(22:1(13Z)/18:2(9Z,12Z)/22:5(7Z,10Z,13Z,16Z,19Z)) (PW174105)

Organism: Rattus norvegicus
Category: Metabolic
Propagated by homology from PW024496

## Reactions among these elements
1. Dihydroxyacetone phosphate + NADH => Glycerol 3-phosphate + NAD; catalyst: Glycerol-3-phosphate dehydrogenase [NAD(+)], cytoplasmic
2. Erucoyl-CoA + Glycerol 3-phosphate => Coenzyme A + LysoPA(22:1(13Z)/0:0); catalyst: Glycerol-3-phosphate acyltransferase (Gpat2)
3. LysoPA(22:1(13Z)/0:0) + Linoleoyl-CoA => Coenzyme A + PA(22:1(13Z)/18:2(9Z,12Z)); catalyst: 1-Acyl-sn-glycerol-3-phosphate acyltransferase
4. PA(22:1(13Z)/18:2(9Z,12Z)) + Water => DG(22:1(13Z)/18:2(9Z,12Z)/0:0) + Phosphate; catalyst: Phosphatidate phosphatase
5. DG(22:1(13Z)/18:2(9Z,12Z)/0:0) + Clupanodonoyl-CoA => TG(22:1(13Z)/18:2(9Z,12Z)/22:5(7Z,10Z,13Z,16Z,19Z)) + Coenzyme A; catalyst: Diacylglycerol O-acyltransferase

## Proteins
Glycerol-3-phosphate dehydrogenase [NAD(+)], cytoplasmic (Gpd1, Q5I0F4)

## Metabolites
Clupanodonoyl-CoA; Coenzyme A; DG(22:1(13Z)/18:2(9Z,12Z)/0:0); Dihydroxyacetone phosphate; Erucoyl-CoA; Glycerol 3-phosphate; Hydrogen Ion; Linoleoyl-CoA; LysoPA(22:1(13Z)/0:0); NAD; NADH; PA(22:1(13Z)/18:2(9Z,12Z)); Phosphate; TG(22:1(13Z)/18:2(9Z,12Z)/22:5(7Z,10Z,13Z,16Z,19Z)); Water

## Description
A triglyceride (TG, triacylglycerol, TAG, or triacylglyceride) is an ester derived from glycerol and three fatty acids. Triglycerides are the main constituents of body fat in humans and other animals, as well as vegetable fat. They are also present in the blood to enable the bidirectional transference of adipose fat and blood glucose from the liver, and are a major component of human skin oils. (Wikipedia) De novo biosynthesis of triglycerides is also known as the phosphatidic acid pathway, and it is mainly associated with the liver and adipose tissue. All membrane-localized enzymes are coloured dark green in the image. First, dihydroxyacetone phosphate (or glycerone phosphate) from glycolysis is used by the cytosolic enzyme glycerol-3-phosphate dehydrogenase [NAD(+)] to synthesize sn-glycerol 3-phosphate. Second, the mitochondrial outer membrane enzyme glycerol-3-phosphate acyltransferase esterifies an acyl-group to the sn-1 position of sn-glycerol 3-phosphate to form 1-acyl-sn-glycerol 3-phosphate (lysophosphatidic acid or LPA). The next three steps are localized to the endoplasmic reticulum membrane. The enzyme 1-acyl-sn-glycerol-3-phosphate acyltransferase converts LPA into phosphatidic acid (1,2-diacyl-sn-glycerol 3-phosphate) by esterifying an acyl-group to the sn-2 position of the glycerol backbone. Next, magnesium-dependent phosphatidate phosphatase catalyzes the conversion of phosphatidic acid into diacylglycerol. Last, the enzyme diacylglycerol O-acyltransferase synthesizes triacylglycerol from diacylglycerol and a fatty acyl-CoA.